P1_H8 (Mvgnu/glyclact): Oxidative Phosphorylation
Organism: an organism or community that the file does not name
44 reactions and 95 genes.
The model file names no subsystems; reactions are grouped by the subsystem or pathway that their identifiers have in BiGG, VMH, KEGG or MetaCyc, so a group may be only a fragment of its pathway.

1. ATP synthase (four protons for one ATP) (periplasm), EC 3.6.3.14
   ADP [cytosol] + 4 H+ [periplasm] + Phosphate [cytosol] <-> ATP [cytosol] + H2O [cytosol] + 3 H+ [cytosol]
   Genes: (BDPDOBOL_02793 and BDPDOBOL_02794 and BDPDOBOL_02795 and BDPDOBOL_02796 and BDPDOBOL_02797 and BDPDOBOL_02798 and BDPDOBOL_02799) or (BDPDOBOL_02793 and BDPDOBOL_02794 and BDPDOBOL_02795 and BDPDOBOL_02796 and BDPDOBOL_02797 and BDPDOBOL_02798 and BDPDOBOL_02799 and BDPDOBOL_02800) or (BDPDOBOL_02793 and BDPDOBOL_02794 and BDPDOBOL_02795 and BDPDOBOL_02796 and BDPDOBOL_02797 and BDPDOBOL_02798 and BDPDOBOL_02799 and BDPDOBOL_02800 and BDPDOBOL_02801)
   MetaNetX MNXR96136

2. Calcium transport via ABC system, EC 3.6.3.8
   ATP [cytosol] + Calcium [extracellular space] + H2O [cytosol] -> ADP [cytosol] + Calcium [cytosol] + H+ [cytosol] + Phosphate [cytosol]
   Genes: BDPDOBOL_02024
   Rhea 18105, 18106; MetaNetX MNXR96434

3. Cytochrome oxidase bd (ubiquinol-8: 2 protons) (periplasm)
   2 H+ [cytosol] + 0.5 O2 [cytosol] + Ubiquinol-8 [cytosol] -> H2O [cytosol] + 2 H+ [periplasm] + Ubiquinone-8 [cytosol]
   Genes: BDPDOBOL_04095 or (BDPDOBOL_00698 and BDPDOBOL_00699) or (BDPDOBOL_04094 and BDPDOBOL_04095) or (BDPDOBOL_04093 and BDPDOBOL_04094 and BDPDOBOL_04095)
   MetaNetX MNXR97031

4. Cytochrome oxidase bo3 (ubiquinol-8: 4 protons) (periplasm)
   4 H+ [cytosol] + 0.5 O2 [cytosol] + Ubiquinol-8 [cytosol] -> H2O [cytosol] + 4 H+ [periplasm] + Ubiquinone-8 [cytosol]
   Genes: BDPDOBOL_02157 and BDPDOBOL_02158 and BDPDOBOL_02159 and BDPDOBOL_02160
   MetaNetX MNXR97036

5. Formate dehydrogenase (quinone-8) (periplasm)
   Formate [periplasm] + 2 H+ [cytosol] + Ubiquinone-8 [cytosol] -> CO2 [periplasm] + H+ [periplasm] + Ubiquinol-8 [cytosol]
   Genes: (BDPDOBOL_00771 and BDPDOBOL_00772 and BDPDOBOL_00773) or (BDPDOBOL_00771 and BDPDOBOL_04058 and BDPDOBOL_04059) or (BDPDOBOL_04057 and BDPDOBOL_04058 and BDPDOBOL_04059)
   Rhea 29075, 29076; MetaNetX MNXR99478

6. Formate dehydrogenase (quinone-8) (periplasm), EC 1.2.2.1
   Formate [periplasm] + 2 H+ [cytosol] + Ubiquinone-8 [cytosol] -> CO2 [cytosol] + H+ [periplasm] + Ubiquinol-8 [cytosol]
   Genes: (BDPDOBOL_00771 and BDPDOBOL_00772 and BDPDOBOL_00773) or (BDPDOBOL_04057 and BDPDOBOL_04058 and BDPDOBOL_04059)
   MetaNetX MNXR99479

7. Glycerol-3-phosphate dehydrogenase (ubiquinone-8)
   Glycerol 3-phosphate + Ubiquinone-8 -> Dihydroxyacetone phosphate + Ubiquinol-8  (cytosol)
   Genes: BDPDOBOL_02932 or (BDPDOBOL_00097 and BDPDOBOL_00098 and BDPDOBOL_00099)
   Rhea 28751, 28752; MetaNetX MNXR99880

8. Glucose dehydrogenase (ubiquinone-8 as acceptor) (periplasm)
   D-Glucose [periplasm] + H2O [periplasm] + Ubiquinone-8 [cytosol] -> D-Gluconate [periplasm] + H+ [periplasm] + Ubiquinol-8 [cytosol]
   Genes: BDPDOBOL_01576 or BDPDOBOL_03180
   MetaNetX MNXR100177

9. Hydrogenase (ubiquinone-8: 2 protons) (periplasm)
   Hydrogen [cytosol] + 2 H+ [cytosol] + Ubiquinone-8 [cytosol] -> 2 H+ [periplasm] + Ubiquinol-8 [cytosol]
   Genes: (BDPDOBOL_01475 and BDPDOBOL_01476 and BDPDOBOL_01477 and BDPDOBOL_01478) or (BDPDOBOL_01473 and BDPDOBOL_01474 and BDPDOBOL_01475 and BDPDOBOL_01477 and BDPDOBOL_01478) or (BDPDOBOL_01473 and BDPDOBOL_01474 and BDPDOBOL_01475 and BDPDOBOL_01476 and BDPDOBOL_01477 and BDPDOBOL_01478)
   Rhea 29059, 29060; MetaNetX MNXR100753

10. D-lactate dehydrogenase
   D-Lactate + Ubiquinone-8 -> Pyruvate + Ubiquinol-8  (cytosol)
   Genes: BDPDOBOL_00177
   Rhea 29079, 29080; MetaNetX MNXR101039

11. Pyruvate oxidase
   H2O + Pyruvate + Ubiquinone-8 -> Acetate + CO2 + Ubiquinol-8  (cytosol)
   Genes: BDPDOBOL_03143
   Rhea 29167, 29168; MetaNetX MNXR103067

12. L-Lactate dehydrogenase (ubiquinone), EC 1.1.2.3
   L-Lactate + Ubiquinone-8 -> Pyruvate + Ubiquinol-8  (cytosol)
   Genes: BDPDOBOL_02643
   MetaNetX MNXR101273

13. NADH dehydrogenase (ubiquinone-8 & 3 protons) (periplasm), EC 1.6.5.3
   4 H+ [cytosol] + NADH [cytosol] + Ubiquinone-8 [cytosol] -> 3 H+ [periplasm] + NAD+ [cytosol] + Ubiquinol-8 [cytosol]
   Genes: (BDPDOBOL_00072 and BDPDOBOL_00073 and BDPDOBOL_00075 and BDPDOBOL_00078 and BDPDOBOL_00079 and BDPDOBOL_00084) or (BDPDOBOL_00071 and BDPDOBOL_00072 and BDPDOBOL_00073 and BDPDOBOL_00074 and BDPDOBOL_00075 and BDPDOBOL_00078 and BDPDOBOL_00079 and BDPDOBOL_00080 and BDPDOBOL_00081 and BDPDOBOL_00082 and BDPDOBOL_00083) or (BDPDOBOL_00071 and BDPDOBOL_00072 and BDPDOBOL_00073 and BDPDOBOL_00074 and BDPDOBOL_00075 and BDPDOBOL_00077 and BDPDOBOL_00078 and BDPDOBOL_00079 and BDPDOBOL_00080 and BDPDOBOL_00081 and BDPDOBOL_00082 and BDPDOBOL_00083) or (BDPDOBOL_00072 and BDPDOBOL_00073 and BDPDOBOL_00074 and BDPDOBOL_00075 and BDPDOBOL_00077 and BDPDOBOL_00078 and BDPDOBOL_00079 and BDPDOBOL_00080 and BDPDOBOL_00081 and BDPDOBOL_00082 and BDPDOBOL_00083 and BDPDOBOL_00084) or (BDPDOBOL_00071 and BDPDOBOL_00072 and BDPDOBOL_00073 and BDPDOBOL_00074 and BDPDOBOL_00075 and BDPDOBOL_00077 and BDPDOBOL_00078 and BDPDOBOL_00079 and BDPDOBOL_00080 and BDPDOBOL_00081 and BDPDOBOL_00082 and BDPDOBOL_00083 and BDPDOBOL_00084)
   MetaNetX MNXR101864

14. NADH dehydrogenase (ubiquinone-8 )
   H+ + NADH + Ubiquinone-8 -> NAD+ + Ubiquinol-8  (cytosol)
   Genes: BDPDOBOL_00783 or BDPDOBOL_01349 or BDPDOBOL_01658 or BDPDOBOL_02452 or BDPDOBOL_02553 or BDPDOBOL_02782
   Rhea 29107, 29108; MetaNetX MNXR101872

15. NADPH Quinone Reductase (Ubiquinone-8)
   H+ + NADPH + Ubiquinone-8 -> NADP+ + Ubiquinol-8  (cytosol)
   Genes: BDPDOBOL_01171 or BDPDOBOL_01349 or BDPDOBOL_03465
   Rhea 29111, 29112; MetaNetX MNXR101891

16. NAD transhydrogenase, EC 1.6.1.1, 1.6.1.2, 1.6.1.3
   NAD+ + NADPH -> NADH + NADP+  (cytosol)
   Genes: BDPDOBOL_04148 or (BDPDOBOL_03804 and BDPDOBOL_03805)
   Rhea 11692, 11693; KEGG R00112; MetaNetX MNXR101898

17. Nitrate reductase (Ubiquinol-8) (periplasm)
   2 H+ [cytosol] + Nitrate [cytosol] + Ubiquinol-8 [cytosol] -> H2O [cytosol] + 2 H+ [periplasm] + Nitrite [cytosol] + Ubiquinone-8 [cytosol]
   Genes: (BDPDOBOL_00749 and BDPDOBOL_00750 and BDPDOBOL_00751) or (BDPDOBOL_00581 and BDPDOBOL_00582 and BDPDOBOL_00583 and BDPDOBOL_00584) or (BDPDOBOL_00748 and BDPDOBOL_00749 and BDPDOBOL_00750 and BDPDOBOL_00751)
   Rhea 29147, 29148; MetaNetX MNXR101986

18. Nitrite Reductase (NADH), EC 1.7.1.15, 1.7.1.4
   5 H+ + 3 NADH + Nitrite -> 2 H2O + 3 NAD+ + Ammonium  (cytosol)
   Genes: BDPDOBOL_02972 and BDPDOBOL_02973
   Rhea 24628, 24629; KEGG R00787; MetaNetX MNXR102062

19. Polyphosphate kinase
   ATP + Phosphate -> ADP + Diphosphate  (cytosol)
   Genes: BDPDOBOL_00774 or BDPDOBOL_03285

20. Polyphosphate kinase
   ATP + Diphosphate -> ADP + Inorganic triphosphate  (cytosol)
   Genes: BDPDOBOL_00774 or BDPDOBOL_03285

21. Quinol monooxygenase (Ubiquinol-8)
   2 O2 + Ubiquinol-8 -> 2 H+ + 2 Superoxide anion + Ubiquinone-8  (cytosol)
   Genes: BDPDOBOL_01170
   Rhea 29175, 29176; MetaNetX MNXR103392

22. Succinate dehydrogenase (irreversible)
   Ubiquinone-8 + Succinate -> Fumarate + Ubiquinol-8  (cytosol)
   Genes: (BDPDOBOL_04103 and BDPDOBOL_04104) or (BDPDOBOL_04103 and BDPDOBOL_04104 and BDPDOBOL_04105) or (BDPDOBOL_04103 and BDPDOBOL_04104 and BDPDOBOL_04105 and BDPDOBOL_04106)
   Rhea 29187, 29188; MetaNetX MNXR99641

23. Tetrathionate Dehydrogenase ubiquinone 8  periplasm
   Ubiquinol-8 [cytosol] + Tetrathionate [periplasm] -> 2 H+ [periplasm] + Ubiquinone-8 [cytosol] + 2 Thiosulfate [periplasm]
   MetaNetX MNXR104781

24. NAD(P) transhydrogenase (periplasm), EC 1.6.1.1
   2 H+ [periplasm] + NADH [cytosol] + NADP+ [cytosol] -> 2 H+ [cytosol] + NAD+ [cytosol] + NADPH [cytosol]
   Genes: BDPDOBOL_03804 and BDPDOBOL_03805
   MetaNetX MNXR104805

25. Thioredoxin reductase (NADPH), EC 1.6.4.5, 1.8.1.9
   H+ + NADPH + Oxidized thioredoxin -> NADP+ + Reduced thioredoxin  (cytosol)
   Genes: BDPDOBOL_01249 or BDPDOBOL_01868 or BDPDOBOL_02080 or BDPDOBOL_03208 or BDPDOBOL_03983 or (BDPDOBOL_03126 and BDPDOBOL_03208) or (BDPDOBOL_03126 and BDPDOBOL_03983)
   KEGG R02016; MetaNetX MNXR104766

26. Crotonobetainyl-CoA: carnitine CoA transferase, EC 2.8.3.21
   L-Carnitine + Crotonobetainyl-CoA <-> L-Carnitinyl-CoA + Crotonobetaine  (cytosol)
   Rhea 28526, 28527; KEGG R10643; MetaNetX MNXR96899

27. Carnityl-CoA dehydratse, EC 4.2.1.149
   L-Carnitinyl-CoA <-> Crotonobetainyl-CoA + H2O  (cytosol)
   Rhea 28338, 28339; KEGG R10675; MetaNetX MNXR96900

28. Cytochrome oxidase bd (menaquinol-8: 2 protons) (periplasm)
   2 H+ [cytosol] + Menaquinol 8 [cytosol] + 0.5 O2 [cytosol] -> H2O [cytosol] + 2 H+ [periplasm] + Menaquinone 8 [cytosol]
   Genes: BDPDOBOL_03682 or BDPDOBOL_04095
   MetaNetX MNXR97032

29. Formate Dehydrogenase (menaquinone-8) (periplasm)
   Formate [periplasm] + 2 H+ [cytosol] + Menaquinone 8 [cytosol] -> CO2 [periplasm] + H+ [periplasm] + Menaquinol 8 [cytosol]
   Genes: (BDPDOBOL_00771 and BDPDOBOL_00772 and BDPDOBOL_00773) or (BDPDOBOL_00771 and BDPDOBOL_04058 and BDPDOBOL_04059) or (BDPDOBOL_04057 and BDPDOBOL_04058 and BDPDOBOL_04059)
   MetaNetX MNXR99480

30. Dimethyl sulfoxide reductase (Menaquinol 8) (periplasm)
   Dimethyl sulfoxide [periplasm] + Menaquinol 8 [cytosol] -> Dimethyl sulfide [periplasm] + H2O [periplasm] + Menaquinone 8 [cytosol]
   Genes: (BDPDOBOL_03118 and BDPDOBOL_03758) or (BDPDOBOL_01660 and BDPDOBOL_01661 and BDPDOBOL_01662) or (BDPDOBOL_03117 and BDPDOBOL_03118 and BDPDOBOL_03119)
   MetaNetX MNXR97530

31. Formate Dehydrogenase (menaquinone-8) (periplasm), EC 1.2.2.1
   Formate [periplasm] + 2 H+ [cytosol] + Menaquinone 8 [cytosol] -> CO2 [cytosol] + H+ [periplasm] + Menaquinol 8 [cytosol]
   Genes: (BDPDOBOL_00771 and BDPDOBOL_00772 and BDPDOBOL_00773) or (BDPDOBOL_04057 and BDPDOBOL_04058 and BDPDOBOL_04059)
   MetaNetX MNXR99481

32. Nitrate reductase (Menaquinol-8) (periplasm)
   2 H+ [cytosol] + Menaquinol 8 [cytosol] + Nitrate [cytosol] -> H2O [cytosol] + 2 H+ [periplasm] + Menaquinone 8 [cytosol] + Nitrite [cytosol]
   Genes: (BDPDOBOL_00749 and BDPDOBOL_00750 and BDPDOBOL_00751) or (BDPDOBOL_00581 and BDPDOBOL_00582 and BDPDOBOL_00583 and BDPDOBOL_00584) or (BDPDOBOL_00748 and BDPDOBOL_00749 and BDPDOBOL_00750 and BDPDOBOL_00751)
   Rhea 29139, 29140; MetaNetX MNXR101988

33. Glycerol-3-phosphate dehydrogenase (menaquinone-8)
   Glycerol 3-phosphate + Menaquinone 8 -> Dihydroxyacetone phosphate + Menaquinol 8  (cytosol)
   Genes: BDPDOBOL_00097 and BDPDOBOL_00098 and BDPDOBOL_00099
   Rhea 29223, 29224; MetaNetX MNXR99881

34. Quinol monooxygenase (menaquinol 8)
   Menaquinol 8 + 2 O2 -> 2 H+ + Menaquinone 8 + 2 Superoxide anion  (cytosol)
   Genes: BDPDOBOL_01170
   Rhea 29183, 29184; MetaNetX MNXR103393

35. L-Lactate dehydrogenase (menaquinone), EC 1.1.2.3
   L-Lactate + Menaquinone 8 -> Menaquinol 8 + Pyruvate  (cytosol)
   Genes: BDPDOBOL_02643
   MetaNetX MNXR101275

36. NADH dehydrogenase (menaquinone-8 & 0 protons)
   H+ + Menaquinone 8 + NADH -> Menaquinol 8 + NAD+  (cytosol)
   Genes: BDPDOBOL_00783 or BDPDOBOL_01658 or BDPDOBOL_02452 or BDPDOBOL_02553 or BDPDOBOL_02782
   Rhea 29243, 29244; MetaNetX MNXR101863

37. NADH dehydrogenase (menaquinone-8 & 3 protons) (periplasm), EC 1.6.5.3
   4 H+ [cytosol] + Menaquinone 8 [cytosol] + NADH [cytosol] -> 3 H+ [periplasm] + Menaquinol 8 [cytosol] + NAD+ [cytosol]
   Genes: (BDPDOBOL_00072 and BDPDOBOL_00073 and BDPDOBOL_00075 and BDPDOBOL_00078 and BDPDOBOL_00079 and BDPDOBOL_00084) or (BDPDOBOL_00071 and BDPDOBOL_00072 and BDPDOBOL_00073 and BDPDOBOL_00074 and BDPDOBOL_00075 and BDPDOBOL_00078 and BDPDOBOL_00079 and BDPDOBOL_00080 and BDPDOBOL_00081 and BDPDOBOL_00082 and BDPDOBOL_00083) or (BDPDOBOL_00071 and BDPDOBOL_00072 and BDPDOBOL_00073 and BDPDOBOL_00074 and BDPDOBOL_00075 and BDPDOBOL_00077 and BDPDOBOL_00078 and BDPDOBOL_00079 and BDPDOBOL_00080 and BDPDOBOL_00081 and BDPDOBOL_00082 and BDPDOBOL_00083) or (BDPDOBOL_00072 and BDPDOBOL_00073 and BDPDOBOL_00074 and BDPDOBOL_00075 and BDPDOBOL_00077 and BDPDOBOL_00078 and BDPDOBOL_00079 and BDPDOBOL_00080 and BDPDOBOL_00081 and BDPDOBOL_00082 and BDPDOBOL_00083 and BDPDOBOL_00084) or (BDPDOBOL_00071 and BDPDOBOL_00072 and BDPDOBOL_00073 and BDPDOBOL_00074 and BDPDOBOL_00075 and BDPDOBOL_00077 and BDPDOBOL_00078 and BDPDOBOL_00079 and BDPDOBOL_00080 and BDPDOBOL_00081 and BDPDOBOL_00082 and BDPDOBOL_00083 and BDPDOBOL_00084)
   MetaNetX MNXR101865

38. NADPH Quinone Reductase (Menaquinone-8)
   H+ + Menaquinone 8 + NADPH -> Menaquinol 8 + NADP+  (cytosol)
   Genes: BDPDOBOL_01171
   Rhea 29115, 29116; MetaNetX MNXR101892

39. Dimethyl sulfoxide reductase (Demethylmenaquinol 8) (periplasm)
   2-Demethylmenaquinol 8 [cytosol] + Dimethyl sulfoxide [periplasm] -> 2-Demethylmenaquinone 8 [cytosol] + Dimethyl sulfide [periplasm] + H2O [periplasm]
   Genes: (BDPDOBOL_01660 and BDPDOBOL_01661 and BDPDOBOL_01662) or (BDPDOBOL_03117 and BDPDOBOL_03118 and BDPDOBOL_03119)
   MetaNetX MNXR97532

40. Glycerol-3-phosphate dehydrogenase (demethylmenaquinone-8), EC 1.1.99.5
   2-Demethylmenaquinone 8 + Glycerol 3-phosphate -> 2-Demethylmenaquinol 8 + Dihydroxyacetone phosphate  (cytosol)
   Genes: BDPDOBOL_00097 and BDPDOBOL_00098 and BDPDOBOL_00099
   MetaNetX MNXR99882

41. Trimethylamine N-oxide reductase (demethylmenaquinol 8) (periplasm)
   2-Demethylmenaquinol 8 [cytosol] + H+ [periplasm] + Trimethylamine N-oxide [periplasm] -> 2-Demethylmenaquinone 8 [cytosol] + H2O [periplasm] + Trimethylamine [periplasm]
   MetaNetX MNXR104881

42. NADH dehydrogenase (demethylmenaquinone-8 & 3 protons) (periplasm), EC 1.6.5.3
   2-Demethylmenaquinone 8 [cytosol] + 4 H+ [cytosol] + NADH [cytosol] -> 2-Demethylmenaquinol 8 [cytosol] + 3 H+ [periplasm] + NAD+ [cytosol]
   Genes: (BDPDOBOL_00072 and BDPDOBOL_00073 and BDPDOBOL_00075 and BDPDOBOL_00078 and BDPDOBOL_00079 and BDPDOBOL_00084) or (BDPDOBOL_00071 and BDPDOBOL_00072 and BDPDOBOL_00073 and BDPDOBOL_00074 and BDPDOBOL_00075 and BDPDOBOL_00078 and BDPDOBOL_00079 and BDPDOBOL_00080 and BDPDOBOL_00081 and BDPDOBOL_00082 and BDPDOBOL_00083) or (BDPDOBOL_00071 and BDPDOBOL_00072 and BDPDOBOL_00073 and BDPDOBOL_00074 and BDPDOBOL_00075 and BDPDOBOL_00077 and BDPDOBOL_00078 and BDPDOBOL_00079 and BDPDOBOL_00080 and BDPDOBOL_00081 and BDPDOBOL_00082 and BDPDOBOL_00083) or (BDPDOBOL_00072 and BDPDOBOL_00073 and BDPDOBOL_00074 and BDPDOBOL_00075 and BDPDOBOL_00077 and BDPDOBOL_00078 and BDPDOBOL_00079 and BDPDOBOL_00080 and BDPDOBOL_00081 and BDPDOBOL_00082 and BDPDOBOL_00083 and BDPDOBOL_00084) or (BDPDOBOL_00071 and BDPDOBOL_00072 and BDPDOBOL_00073 and BDPDOBOL_00074 and BDPDOBOL_00075 and BDPDOBOL_00077 and BDPDOBOL_00078 and BDPDOBOL_00079 and BDPDOBOL_00080 and BDPDOBOL_00081 and BDPDOBOL_00082 and BDPDOBOL_00083 and BDPDOBOL_00084)
   MetaNetX MNXR101866

43. NADH dehydrogenase (demethylmenaquinone-8 & 0 protons)
   2-Demethylmenaquinone 8 + H+ + NADH -> 2-Demethylmenaquinol 8 + NAD+  (cytosol)
   Genes: BDPDOBOL_00783 or BDPDOBOL_01658 or BDPDOBOL_02452 or BDPDOBOL_02553 or BDPDOBOL_02782
   Rhea 30507, 30508; MetaNetX MNXR101876

44. NADPH Quinone Reductase (2-Demethylmenaquinone-8)
   2-Demethylmenaquinone 8 + H+ + NADPH -> 2-Demethylmenaquinol 8 + NADP+  (cytosol)
   Genes: BDPDOBOL_01171
   Rhea 30511, 30512; MetaNetX MNXR101893

Genes: BDPDOBOL_02793, BDPDOBOL_02794, BDPDOBOL_02795, BDPDOBOL_02796, BDPDOBOL_02797, BDPDOBOL_02798, BDPDOBOL_02799, BDPDOBOL_02800, BDPDOBOL_02801, BDPDOBOL_02024, BDPDOBOL_03682, BDPDOBOL_04095, BDPDOBOL_00698, BDPDOBOL_00699, BDPDOBOL_04094, BDPDOBOL_04093, BDPDOBOL_02157, BDPDOBOL_02158, BDPDOBOL_02159, BDPDOBOL_02160, BDPDOBOL_03118, BDPDOBOL_03758, BDPDOBOL_01660, BDPDOBOL_01661, BDPDOBOL_01662, BDPDOBOL_03117, BDPDOBOL_03119, BDPDOBOL_00771, BDPDOBOL_00772, BDPDOBOL_00773, BDPDOBOL_04058, BDPDOBOL_04059, BDPDOBOL_04057, BDPDOBOL_02932, BDPDOBOL_00097, BDPDOBOL_00098, BDPDOBOL_00099, BDPDOBOL_01576, BDPDOBOL_03180, BDPDOBOL_01475, BDPDOBOL_01476, BDPDOBOL_01477, BDPDOBOL_01478, BDPDOBOL_01473, BDPDOBOL_01474, BDPDOBOL_00177, BDPDOBOL_02643, BDPDOBOL_00783, BDPDOBOL_01658, BDPDOBOL_02452, BDPDOBOL_02553, BDPDOBOL_02782, BDPDOBOL_00072, BDPDOBOL_00073, BDPDOBOL_00075, BDPDOBOL_00078, BDPDOBOL_00079, BDPDOBOL_00084, BDPDOBOL_00071, BDPDOBOL_00074, BDPDOBOL_00080, BDPDOBOL_00081, BDPDOBOL_00082, BDPDOBOL_00083, BDPDOBOL_00077, BDPDOBOL_01349, BDPDOBOL_01171, BDPDOBOL_03465, BDPDOBOL_04148, BDPDOBOL_03804, BDPDOBOL_03805, BDPDOBOL_00749, BDPDOBOL_00750, BDPDOBOL_00751, BDPDOBOL_00581, BDPDOBOL_00582, BDPDOBOL_00583, BDPDOBOL_00584, BDPDOBOL_00748, BDPDOBOL_02972, BDPDOBOL_02973, BDPDOBOL_03143, BDPDOBOL_00774, BDPDOBOL_03285, BDPDOBOL_01170, BDPDOBOL_04103, BDPDOBOL_04104, BDPDOBOL_04105, BDPDOBOL_04106, BDPDOBOL_01249, BDPDOBOL_01868, BDPDOBOL_02080, BDPDOBOL_03208, BDPDOBOL_03983, BDPDOBOL_03126